One subsystem of AGORA2 Enterobacter aerogenes EA1509E, a genome-scale metabolic model of Enterobacter aerogenes EA1509E, version 2.01: 20 reactions and 37 genes.

1. N-Acetylneuraminate lyase, EC 4.1.3.3
   N-acetylneuraminate => N-acetyl-D-mannosamine + Pyruvate  (cytosol)
   Genes: (WP_015369708.1 or EAEROS_RS22950) or (WP_015369708.1 or EAEROS_RS22950)

2. N-Acetyl-D-Mannosamine Kinase, EC 2.7.1.60
   N-acetyl-D-mannosamine + ATP => N-acetyl-D-mannosamine 6-phosphate(2-) + ADP + H+  (cytosol)
   Genes: WP_015369711.1 or WP_015366312.1 or EAEROS_RS22965

3. N-acetylmannosamine 6-phosphate epimerase, EC 5.1.3.9
   N-acetyl-D-mannosamine 6-phosphate(2-) <=> N-acetyl-D-glucosamine 6-phosphate(2-)  (cytosol)
   Genes: WP_015369710.1 or EAEROS_RS22960

4. Phosphoacetylglucosamine Mutase, EC 5.4.2.3
   N-acetyl-D-glucosamine 6-phosphate(2-) <=> N-Acetyl-D-glucosamine 1-phosphate  (cytosol)
   Genes: EAEROS_RS15800 or deoB

5. UDP-N-Acetylglucosamine Diphosphorylase, EC 2.7.7.23
   N-Acetyl-D-glucosamine 1-phosphate + H+ + UTP => Diphosphate + UDP-N-acetyl-alpha-D-glucosamine(2-)  (cytosol)
   Genes: 935296.3.3857_5_4.peg

6. UDP-N-acetylglucosamine 2-epimerase, EC 5.1.3.14
   UDP-N-acetyl-alpha-D-glucosamine(2-) <=> UDP-N-acetyl-D-mannosamine  (cytosol)
   Genes: wecB or EAEROS_RS18595

7. UDP-N-acetyl-D-mannosamine oxidoreductase, EC 1.1.1.336
   H2O + 2 NAD+ + UDP-N-acetyl-D-mannosamine => 3 H+ + 2 NADH + UDP-N-acetyl-D-mannosaminouronate  (cytosol)
   Genes: EAEROS_RS18590 or WP_015368882.1

8. UDP-N-acetyl-D-glucosamine 2-epimerase (Hydrolysis), EC 3.2.1.183, 5.1.3.14, 5.1.3.7
   H2O + UDP-N-acetyl-alpha-D-glucosamine(2-) <=> N-acetyl-D-mannosamine + H+ + UDP  (cytosol)
   Genes: wecB or EAEROS_RS18595

9. N-Acetyl-D-mannosamine 6-phosphate hydrolase
   N-acetyl-D-mannosamine + phosphate <=> N-acetyl-D-mannosamine 6-phosphate(2-) + H2O  (cytosol)
   Genes: otsB

10. UDP-N-Acetylglucosamine 4-Epimerase, EC 5.1.3.7
   UDP-N-acetyl-alpha-D-glucosamine(2-) <=> UDP-N-acetyl-D-galactosamine(2-)  (cytosol)
   Genes: EAEROS_RS12125 or (EAEROS_RS12125 or galE)

11. UDP-N-acetylglucosamine acyltransferase, EC 2.3.1.129
   (R)-3-Hydroxytetradecanoyl-[acyl-carrier protein] + UDP-N-acetyl-alpha-D-glucosamine(2-) <=> acyl carrier protein + UDP-3-O-(3-hydroxytetradecanoyl)-N-acetylglucosamine  (cytosol)
   Genes: lpxA or EAEROS_RS14720

12. UDP-N-acetylglucosamine 1-carboxyvinyltransferase (EC 2.5.1.7)
   Phosphoenolpyruvate + UDP-N-acetyl-alpha-D-glucosamine(2-) <=> phosphate + UDP-N-acetyl-3-O-(1-carboxyvinyl)-D-glucosamine  (cytosol)
   Genes: murA or EAEROS_RS21925

13. N-Acetylglucosamine-6-Phosphate Deacetylase, EC 3.5.1.25
   N-acetyl-D-glucosamine 6-phosphate(2-) + H2O => Acetate + D-Glucosamine 6-phosphate  (cytosol)
   Genes: WP_015369551.1 or EAEROS_RS22175 or EAEROS_RS12465 or nagA

14. Glucosamine-6-Phosphate Deaminase, EC 3.5.99.6
   D-Glucosamine 6-phosphate + H2O => D-Fructose 6-phosphate + Ammonium  (cytosol)
   Genes: nagB or EAEROS_RS12460 or WP_015369019.1

15. Glutamine-Fructose-6-Phosphate Transaminase, EC 2.6.1.16
   D-Fructose 6-phosphate + L-glutamine => D-Glucosamine 6-phosphate + L-glutamate  (cytosol)
   Genes: 935296.3.3858.peg

16. Hexosaminidase, EC 3.2.1.52
   N,N-diacetylchitobiose + H2O <=> 2 N-acetyl-D-glucosamine  (cytosol)
   Genes: WP_015367179.1 or WP_015368557.1 or EAEROS_RS16865

17. N-Acetylglucosamine Kinase, EC 2.7.1.59
   N-acetyl-D-glucosamine + ATP => N-acetyl-D-glucosamine 6-phosphate(2-) + ADP + H+  (cytosol)

18. CDPglucose 4,6-hydro-lyase, EC 4.2.1.45
   CDPglucose => CDP-4-dehydro-6-deoxy-D-glucose + H2O  (cytosol)
   Genes: hutU or EAEROS_RS12005

19. UDPglucosamine 4-epimerase
   UDP-glucosamine <=> UDP-galactosamine  (cytosol)
   Genes: galE or EAEROS_RS12125

20. Acetyl-CoA:N-acetylneuraminate 4-O-acetyltransferase
   Acetyl-CoA + N-acetylneuraminate <=> N-Acetyl-4-O-acetylneuraminate + CoA  (cytosol)
   Genes: WP_015366712.1 or WP_015368410.1 or WP_032705796.1

Subsystem: Aminosugar metabolism